Cell wall biosynthesis in Prevotella disiens FB035-09AN
Subsystem of AGORA 1.03 Prevotella disiens FB035-09AN, a genome-scale metabolic model of Prevotella disiens FB035-09AN. It holds 30 reactions and 16 genes.

reaction | equation | compartment | EC | gene rule | PMID
R07384 | CMP + 2 H+ + Plasmenylethanolamine <=> 1-Alkenyl-2-acylglycerol + CDP-ethanolamine(1-) | cytosol | - | g.3459.peg.2722 | -
Ethanolamine ammonia-lyase | Ethanolamine => acetaldehyde + Ammonium | cytosol | 4.3.1.7 | g.3459.peg.24 | -
glucosamine-1-phosphate N-acetyltransferase | Acetyl-CoA + D-Glucosamine 1-phosphate => N-Acetyl-D-glucosamine 1-phosphate + CoA + H+ | cytosol | 2.3.1.157, 2.3.1.4 | unknown gene | -
glutamine synthetase (uaaAgld) | ATP + Ammonium + Undecaprenyl-diphospho-N-acetylmuramoyl-(N-acetylglucosamine)-L-alanyl-D-glutamyl-L-lysyl-D-alanyl-D-alanine => ADP + H+ + phosphate + Undecaprenyl-diphospho-N-acetylmuramoyl-(N-acetylglucosamine)-L-alanyl-D-glutaminyl-L-lysyl-D-alanyl-D-alanine | cytosol | 6.3.1.2 | g.3459.peg.1785 | -
phosphoglucosamine mutase | D-Glucosamine 1-phosphate <=> D-Glucosamine 6-phosphate | cytosol | 5.4.2.10 | 866771.4.peg.2036 | -
DTDP-4-Dehydrorhamnose 3, 5-Epimerase | dTDP-4-dehydro-6-deoxy-alpha-D-glucose(2-) => dTDP-4-dehydro-6-deoxy-L-mannose(2-) | cytosol | 5.1.3.13 | g.3459.peg.1561 | -
myristoyl-lipoteichoic acid synthesis (n=24), linked, N-acetylglucosamine substituted | Myristoyllipoteichoic acid (n=24), linked, unsubstituted + 24 UDP-N-acetyl-alpha-D-glucosamine(2-) <=> 24 H+ + Myristoyllipoteichoic acid (n=24), linked, N-acetyl-D-glucosamine + 24 UDP | cytosol | - | g.3459.peg.700 | -
palmitoyl-lipoteichoic acid synthesis (n=24), linked, N-acetylglucosamine substituted | Palmitoyllipoteichoic acid (n=24), linked, unsubstituted + 24 UDP-N-acetyl-alpha-D-glucosamine(2-) <=> 24 H+ + Palmitoyllipoteichoic acid (n=24), linked, N-acetyl-D-glucosamine + 24 UDP | cytosol | - | g.3459.peg.700 | -
stearoyl-lipoteichoic acid synthesis (n=24), linked, N-acetylglucosamine substituted | Stearoyllipoteichoic acid (n=24), linked, unsubstituted + 24 UDP-N-acetyl-alpha-D-glucosamine(2-) <=> 24 H+ + Stearoyllipoteichoic acid (n=24), linked, N-acetyl-D-glucosamine + 24 UDP | cytosol | - | g.3459.peg.700 | -
anteisopentadecanoyl-lipoteichoic acid synthesis (n=24), linked, N-acetylglucosamine substituted | Anteisopentadecanoyllipoteichoic acid (n=24), linked, unsubstituted + 24 UDP-N-acetyl-alpha-D-glucosamine(2-) <=> Anteisopentadecanoyllipoteichoic acid (n=24), linked, N-acetyl-D-glucosamine + 24 H+ + 24 UDP | cytosol | - | g.3459.peg.700 | -
anteisoheptadecanoyl-lipoteichoic acid synthesis (n=24), linked, N-acetylglucosamine substituted | Anteisoheptadecanoyllipoteichoic acid (n=24), linked, unsubstituted + 24 UDP-N-acetyl-alpha-D-glucosamine(2-) <=> Anteisoheptadecanoyllipoteichoic acid (n=24), linked, N-acetyl-D-glucosamine + 24 H+ + 24 UDP | cytosol | - | g.3459.peg.700 | -
isotetradecanoyl-lipoteichoic acid synthesis (n=24), linked, N-acetylglucosamine substituted | Isotetradecanoyllipoteichoic acid (n=24), linked, unsubstituted + 24 UDP-N-acetyl-alpha-D-glucosamine(2-) <=> 24 H+ + Isotetradecanoyllipoteichoic acid (n=24), linked, N-acetyl-D-glucosamine + 24 UDP | cytosol | - | g.3459.peg.700 | -
isopentadecanoyl-lipoteichoic acid synthesis (n=24), linked, N-acetylglucosamine substituted | Isopentadecanoyllipoteichoic acid (n=24), linked, unsubstituted + 24 UDP-N-acetyl-alpha-D-glucosamine(2-) <=> 24 H+ + Isopentadecanoyllipoteichoic acid (n=24), linked, N-acetyl-D-glucosamine + 24 UDP | cytosol | - | g.3459.peg.700 | -
isohexadecanoyl-lipoteichoic acid synthesis (n=24), linked, N-acetylglucosamine substituted | Isohexadecanoyllipoteichoic acid (n=24), linked, unsubstituted + 24 UDP-N-acetyl-alpha-D-glucosamine(2-) <=> 24 H+ + Isohexadecanoyllipoteichoic acid (n=24), linked, N-acetyl-D-glucosamine + 24 UDP | cytosol | - | g.3459.peg.700 | -
isoheptadecanoyl-lipoteichoic acid synthesis (n=24), linked, N-acetylglucosamine substituted | Isoheptadecanoyllipoteichoic acid (n=24), linked, unsubstituted + 24 UDP-N-acetyl-alpha-D-glucosamine(2-) <=> 24 H+ + Isoheptadecanoyllipoteichoic acid (n=24), linked, N-acetyl-D-glucosamine + 24 UDP | cytosol | - | g.3459.peg.700 | -
UDP-N-acetylenolpyruvoylglucosamine reductase | H+ + NADPH + UDP-N-acetyl-3-O-(1-carboxyvinyl)-D-glucosamine => NADP+ + UDP-N-acetylmuramate | cytosol | 1.3.1.98 | g.3459.peg.1077 | -
UDP-N-acetylmuramoyl-L-alanine synthetase | L-alanine + ATP + UDP-N-acetylmuramate => ADP + H+ + phosphate + UDP-N-acetylmuramoyl-L-alanine | cytosol | 6.3.2.8 | g.3459.peg.2235 | -
UDP-N-acetylmuramoyl-L-alanyl-D-glutamate synthetase | ATP + D-Glutamate + UDP-N-acetylmuramoyl-L-alanine => ADP + H+ + phosphate + UDP-N-acetylmuramoyl-L-alanyl-D-glutamate | cytosol | 6.3.2.9 | g.3459.peg.2621 | -
UDP-N-acetylmuramoyl-L-alanyl-D-glutamyl-meso-2,6-diaminopimelate synthetase | meso-2,6-Diaminoheptanedioate + ATP + UDP-N-acetylmuramoyl-L-alanyl-D-glutamate => ADP + H+ + phosphate + UDP-N-acetylmuramoyl-L-alanyl-D-gamma-glutamyl-meso-2,6-diaminopimelate | cytosol | 6.3.2.13 | g.3459.peg.2068 | -
UDP-N-acetylmuramoyl-L-alanyl-D-glutamyl-meso-2,6-diaminopimeloyl-D-alanyl-D-alanine synthetase | D-Alanyl-D-alanine + ATP + UDP-N-acetylmuramoyl-L-alanyl-D-gamma-glutamyl-meso-2,6-diaminopimelate => ADP + H+ + phosphate + UDP-N-acetylmuramoyl-L-alanyl-D-glutamyl-meso-2,6-diaminopimeloyl-D-alanyl-D-alanine | cytosol | 6.3.2.10 | g.3459.peg.2042 or g.3459.peg.286 | -
phospho-N-acetylmuramoyl-pentapeptide-transferase (meso-2,6-diaminopimelate) | Undecaprenyl phosphate + UDP-N-acetylmuramoyl-L-alanyl-D-glutamyl-meso-2,6-diaminopimeloyl-D-alanyl-D-alanine => Undecaprenyl-diphospho-N-acetylmuramoyl-L-alanyl-D-glutamyl-meso-2,6-diaminopimeloyl-D-alanyl-D-alanine + UMP | cytosol | 2.7.8.13 | g.3459.peg.2722 | -
UDP-N-acetylglucosamine-N-acetylmuramyl-(pentapeptide)pyrophosphoryl-undecaprenol N-acetylglucosamine transferase | UDP-N-acetyl-alpha-D-glucosamine(2-) + Undecaprenyl-diphospho-N-acetylmuramoyl-L-alanyl-D-glutamyl-meso-2,6-diaminopimeloyl-D-alanyl-D-alanine => H+ + Undecaprenyl-diphospho-N-acetylmuramoyl-(N-acetylglucosamine)-L-ala-D-glu-meso-2,6-diaminopimeloyl-D-ala-D-ala + UDP | cytosol | 2.4.1.227 | g.3459.peg.2257 | -
glutamine synthetase (uaagmda) | ATP + Ammonium + Undecaprenyl-diphospho-N-acetylmuramoyl-(N-acetylglucosamine)-L-ala-D-glu-meso-2,6-diaminopimeloyl-D-ala-D-ala => ADP + H+ + phosphate + Undecaprenyl-diphospho-N-acetylmuramoyl-(N-acetylglucosamine)-L-alanyl-D-glutaminyl-meso-2,6-diaminopimeloyl-D-alanyl-D-alanine | cytosol | 6.3.1.2 | g.3459.peg.1785 | -
Peptidoglycan subunit synthesis | Peptidoglycan polymer (n-1 subunits) + H+ + Undecaprenyl-diphospho-N-acetylmuramoyl-(N-acetylglucosamine)-L-ala-D-glu-meso-2,6-diaminopimeloyl-D-ala-D-ala => Peptidoglycan polymer (n subunits) + CO2 + Undecaprenyl diphosphate | cytosol | - | g.3459.peg.1816 | -
undecaprenyl-diphosphatase | H2O + Undecaprenyl diphosphate => H+ + phosphate + Undecaprenyl phosphate | cytosol | - | g.3459.peg.2214 | -
UDP-N-acetylglucosamine:undecaprenylphosphate N-acetylglucosamine -1-phosphate transferase | UDP-N-acetyl-alpha-D-glucosamine(2-) + Undecaprenyl phosphate => UMP + Undecaprenyl diphospho N-acetyl-glucosamine | cytosol | - | g.3459.peg.700 | -
phospho-N-acetylmuramoyl-pentapeptide-transferase (gamma-glutamate) | UDP-N-acetylmuramoyl-L-alanyl-gamma-D-glutamyl-L-lysyl-D-alanyl-D-alanine + Undecaprenyl phosphate => Undecaprenyl-diphospho-N-acetylmuramoyl-L-alanyl-gamma-D-glutamyl-L-lysyl-D-alanyl-D-alanine + UMP | cytosol | 2.7.8.13 | g.3459.peg.2722 | -
UDP-N-acetylglucosamine-N-acetylmuramyl-(pentapeptide)pyrophosphoryl-undecaprenol N-acetylglucosamine transferase | Undecaprenyl-diphospho-N-acetylmuramoyl-L-alanyl-gamma-D-glutamyl-L-lysyl-D-alanyl-D-alanine + UDP-N-acetyl-alpha-D-glucosamine(2-) => H+ + Undecaprenyl-diphospho-N-acetylmuramoyl-(N-acetylglucosamine)-L-alanyl-gamma-D-glutamyl-L-lysyl-D-alanyl-D-alanine + UDP | cytosol | 2.4.1.227 | g.3459.peg.2257 | -
glutamine synthetase (uaaGgla) | ATP + Ammonium + Undecaprenyl-diphospho-N-acetylmuramoyl-(N-acetylglucosamine)-L-alanyl-gamma-D-glutamyl-L-lysyl-D-alanyl-D-alanine => ADP + H+ + phosphate + Undecaprenyl-diphospho-N-acetylmuramoyl-(N-acetylglucosamine)-L-alanyl-D-isoglutaminyl-L-lysyl-D-alanyl-D-alanine | cytosol | 6.3.1.2, 6.3.5.- | g.3459.peg.1785 | -
Undecaprenyl diphosphate synthase | Farnesyl diphosphate + 8 Isopentenyl diphosphate => 8 Diphosphate + Undecaprenyl diphosphate | cytosol | 2.5.1, 2.5.1.31, 2.5.1. | g.3459.peg.428 | -

Genes: g.3459.peg.700, g.3459.peg.2722, g.3459.peg.24, g.3459.peg.1785, g.3459.peg.1816, 866771.4.peg.2036, g.3459.peg.1561, g.3459.peg.2068, g.3459.peg.2257, g.3459.peg.2621, g.3459.peg.2235, g.3459.peg.1077, g.3459.peg.2214, g.3459.peg.428, g.3459.peg.2042, g.3459.peg.286